Swainston2016 - Reconstruction of human metabolic network (Recon 2.2) (WalhoutLab/eFPA): genome-scale metabolic model of an organism or community that the file does not name
File Recon2_2.mat in the GitHub repository WalhoutLab/eFPA.

The model has 7785 reactions, 5324 metabolites and 1675 genes. Metabolites by compartment: cytoplasm 1918, extracellular space 770, mitochondrion 756, endoplasmic reticulum 675, peroxisome 440, Golgi apparatus 312, lysosome 291, nucleus 161, mitochondrial intermembrane space 1.

Subsystems (reactions, genes):
- Transport, extracellular: 1472, 242
- Reactions with no subsystem: 849, 174
- Fatty acid oxidation: 809, 87
- Exchange/demand reaction: 736, 0
- Transport, mitochondrial: 288, 32
- Eicosanoid metabolism: 252, 73
- Nucleotide interconversion: 177, 116
- Transport, endoplasmic reticular: 154, 10
- Bile acid synthesis: 125, 43
- Fatty acid synthesis: 118, 17
- Tyrosine metabolism: 117, 61
- Transport, peroxisomal: 117, 10
- Transport, lysosomal: 106, 29
- Miscellaneous: 86, 77
- Sphingolipid metabolism: 83, 50
- N-glycan synthesis: 81, 24
- Transport, golgi apparatus: 78, 12
- Steroid metabolism: 76, 42
- Keratan sulfate degradation: 75, 11
- Vitamin A metabolism: 74, 34
- Arachidonic acid metabolism: 73, 22
- Tryptophan metabolism: 68, 52
- Urea cycle: 68, 25
- Glycerophospholipid metabolism: 66, 71
- Inositol phosphate metabolism: 64, 60
- Transport, nuclear: 64, 0
- Keratan sulfate synthesis: 59, 21
- Folate metabolism: 59, 13
- Cholesterol metabolism: 57, 29
- Androgen and estrogen synthesis and metabolism: 57, 17
- Phosphatidylinositol phosphate metabolism: 52, 34
- Blood group synthesis: 46, 11
- Chondroitin synthesis: 45, 41
- Chondroitin sulfate degradation: 44, 10
- Valine, leucine, and isoleucine metabolism: 41, 37
- Glycolysis/gluconeogenesis: 40, 77
- Arginine and Proline Metabolism: 39, 31
- Glycine, serine, alanine and threonine metabolism: 37, 25
- Methionine and cysteine metabolism: 36, 30
- Purine catabolism: 36, 28
- Pyrimidine catabolism: 35, 28
- Pentose phosphate pathway: 35, 22
- Starch and sucrose metabolism: 32, 25
- Aminosugar metabolism: 31, 29
- Pyruvate metabolism: 30, 40
- Vitamin D metabolism: 29, 3
- Tetrahydrobiopterin metabolism: 27, 9
- Heparan sulfate degradation: 27, 6
- Fructose and mannose metabolism: 25, 30
- NAD metabolism: 25, 20
- Xenobiotics metabolism: 25, 32
- Lysine metabolism: 24, 27
- Vitamin E metabolism: 24, 4
- Linoleate metabolism: 24, 17
- Citric acid cycle: 19, 27
- Pyrimidine synthesis: 19, 15
- CoA synthesis: 17, 10
- N-glycan degradation: 16, 15
- Selenoamino acid metabolism: 16, 22
- Alanine and aspartate metabolism: 16, 13
- Glutathione metabolism: 16, 24
- Vitamin C metabolism: 16, 14
- Histidine metabolism: 16, 23
- O-glycan synthesis: 15, 23
- Glutamate metabolism: 15, 20
- Glyoxylate and dicarboxylate metabolism: 15, 30
- Ubiquinone synthesis: 14, 4
- Cytochrome metabolism: 14, 20
- Propanoate metabolism: 13, 22
- Triacylglycerol synthesis: 13, 28
- Glycosphingolipid metabolism: 13, 5
- beta-Alanine metabolism: 12, 22
- Biotin metabolism: 12, 2
- Galactose metabolism: 12, 19
- Dietary fiber binding: 12, 0
- Purine synthesis: 11, 5
- Vitamin B6 metabolism: 11, 4
- Heme synthesis: 10, 8
- Phenylalanine metabolism: 10, 14
- Oxidative phosphorylation: 10, 101
- Limonene and pinene degradation: 9, 16
- Taurine and hypotaurine metabolism: 8, 6
- R group synthesis: 8, 0
- C5-branched dibasic acid metabolism: 8, 3
- Vitamin B2 metabolism: 7, 9
- ROS detoxification: 7, 4
- CoA catabolism: 6, 11
- Thiamine metabolism: 6, 2
- Squalene and cholesterol synthesis: 6, 7
- Alkaloid synthesis: 5, 5
- Nucleotide sugar metabolism: 5, 2
- Hyaluronan metabolism: 5, 7
- Exchange and demand reactions: 5, 0
- Butanoate metabolism: 3, 9
- Nucleotide salvage pathway: 3, 2
- Heme degradation: 3, 5
- D-alanine metabolism: 3, 3
- Stilbene, coumarine and lignin synthesis: 2, 1
- Vitamin B12 metabolism: 2, 1
- Cysteine Metabolism: 2, 3
- Lipoate metabolism: 2, 0

Biomass reaction protein component of biomass: 0.71619 L-alanine + 0.508867 L-argininium(1+) + 0.395779 L-asparagine + 0.499448 L-aspartate(1-) + 29.2504 ATP(4-) + 0.0659646 L-cysteine + 0.461756 L-glutamine + 0.546558 L-glutamate(1-) + 0.7633 glycine + 29.2504 water + 0.179051 L-histidine + 0.405212 L-isoleucine + 0.77272 L-leucine + 0.838683 L-lysinium(1+) + 0.216742 L-methionine + 0.367521 L-phenylalanine + 0.584249 L-proline + 0.555992 L-serine + 0.442904 L-threonine + 0.018847 L-tryptophan + 0.226161 L-tyrosine + 0.499448 L-valine => 29.2504 ADP(3-) + 29.2504 proton + 29.2504 hydrogenphosphate + protein component of biomass

Biomass reaction lipid component of biomass: 0.21032 cholesterol + 0.120186 cardiolipin + 0.240361 1-phosphatidyl-1D-myo-inositol(1-) + 1.59237 phosphatidylcholine + 0.570866 phosphatidylethanolamine + 0.0300412 phosphatidylglycerol(1-) + 0.0600928 phosphatidyl-L-serine(1-) + 0.180268 sphingomyelin d18:1(1+) => lipid component of biomass